blankName (saracardoso/Metabolic_Models): Sulfur metabolism
Organism: Homo sapiens
8 reactions and 7 genes.

1. MAR03861, EC 2.6.1.1
   3-sulfinoalanine + AKG + H+ => 3-sulfinylpyruvic acid + glutamate  (cytosol)
   Genes: GOT1

2. MAR03851
   3-sulfinylpyruvic acid + H2O => H+ + pyruvate + sulfite  (cytosol)

3. MAR03866
   3-sulfinylpyruvic acid + H2O => H+ + pyruvate + sulfite  (mitochondria) Closed in the default model.

4. MAR03915, EC 2.1.1.8
   SAM + THF => 5-methyl-THF + SAH  (cytosol)
   Genes: HNMT

5. MAR04084, EC 3.1.3.7
   H2O + PAP => AMP + Pi  (cytosol)
   Genes: BPNT2 or BPNT1
   Evidence: PMID 10224133

6. MAR04187, EC 3.1.3.7
   H2O + PAPS => adenylyl sulfate + Pi  (cytosol)
   Genes: BPNT2 or BPNT1
   Evidence: PMID 10224133 Closed in the default model.

7. MAR04701, EC 1.5.8.4
   dimethylglycine + H+ + SAH => SAM + sarcosine  (cytosol)
   Genes: SARDH or DMGDH

8. MAR04840, EC 1.1.1.50
   H2O + H2S2O3 => 2 H+ + H2S + sulfate  (cytosol)
   Genes: AKR1C4 Closed in the default model.